Pool reactions in Homo sapiens
Subsystem of RPMI_8226 (SysBioChalmers/EnzymeConstrained_humanModels), a genome-scale metabolic model of Homo sapiens. It holds 24 reactions and 13 genes.

1. HMR_0010, EC 3.1.1.23
   1-acylglycerol-VLDL pool + H2O => fatty acid-LD-TG1 pool + glycerol  (cytosol)
   Genes: MGLL or ABHD12 or ABHD6

2. HMR_0031
   0.19 1,2-diacylglycerol-LD-TAG pool + 0.0014 1-acyl-PE pool + 0.0024 1-radyl-2-acyl-sn-glycero-3-phosphocholine + 0.0006 2-lysolecithin pool + 0.005 cholesterol + 0.34 cholesterol-ester pool + 0.005 fatty acid-LD-TG1 pool + 0.0008 O-1-alk-1-enyl-2-acyl-sn-glycero-3-phosphoethanolamine + 0.0092 PC-LD pool + 0.0034 PE-LD pool + 0.0016 PI pool + 0.0002 PS-LD pool + 0.0004 SM pool + 0.44 TAG-LD pool => lipid droplet  (cytosol)
   Genes: PLIN3 or PLIN2 or BSCL2 or FITM2

3. HMR_0032
   lipid droplet => 0.19 1,2-diacylglycerol-LD-TAG pool + 0.0014 1-acyl-PE pool + 0.0024 1-radyl-2-acyl-sn-glycero-3-phosphocholine + 0.0006 2-lysolecithin pool + 0.005 cholesterol + 0.34 cholesterol-ester pool + 0.005 fatty acid-LD-TG1 pool + 0.0008 O-1-alk-1-enyl-2-acyl-sn-glycero-3-phosphoethanolamine + 0.0092 PC-LD pool + 0.0034 PE-LD pool + 0.0016 PI pool + 0.0002 PS-LD pool + 0.0004 SM pool + 0.44 TAG-LD pool  (cytosol)
   Genes: PRKACA or PRKACB or PPP1CA or PPP1CC or PPP1CB

4. HMR_0013, EC 3.1.1.34
   HDL => 20 cholesterol + 160 cholesterol-ester pool + HDL remnant  (extracellular)
   Genes: LPL

5. HMR_0014, EC 3.1.1.34
   LDL => 680 cholesterol + 1515 cholesterol-ester pool + LDL remnant  (extracellular)
   Genes: LPL

6. HMR_0545
   0.0001 (10Z)-heptadecenoyl-CoA + 0.0001 (11Z)-docosenoyl-CoA + 0.0001 (11Z)-eicosenoyl-CoA + 0.0001 (11Z,14Z)-eicosadienoyl-CoA + 0.0001 (11Z,14Z,17Z)-eicosatrienoyl-CoA + 0.0001 (13Z)-docosenoyl-CoA + 0.0001 (13Z)-eicosenoyl-CoA + 0.0001 (13Z)-octadecenoyl-CoA + 0.0001 (13Z,16Z)-docosadienoyl-CoA + 0.0001 (15Z)-tetracosenoyl-CoA + 0.0008 (4Z,7Z,10Z,13Z,16Z)-docosapentaenoyl-CoA + 0.0268 (4Z,7Z,10Z,13Z,16Z,19Z)-docosahexaenoyl-CoA + 0.0001 (5Z,8Z,11Z)-eicosatrienoyl-CoA + 0.0068 (5Z,8Z,11Z,14Z,17Z)-eicosapentaenoyl-CoA + 0.0001 (6Z,9Z)-octadecadienoyl-CoA + 0.0024 (6Z,9Z,12Z,15Z)-octadecatetraenoyl-CoA + 0.0001 (6Z,9Z,12Z,15Z,18Z)-tetracosapentaenoyl-CoA + 0.0001 (6Z,9Z,12Z,15Z,18Z,21Z)-tetracosahexaenoyl-CoA + 0.0001 (7Z)-octadecenoyl-CoA + 0.0001 (7Z)-tetradecenoyl-CoA + 0.0008 (7Z,10Z,13Z,16Z)-docosatetraenoyl-CoA + 0.0053 (7Z,10Z,13Z,16Z,19Z)-docosapentaenoyl-CoA + 0.0001 (8Z,11Z)-eicosadienoyl-CoA + 0.0001 (8Z,11Z,14Z,17Z)-eicosatetraenoyl-CoA + 0.0001 (9E)-octadecenoyl-CoA + 0.0001 (9E)-tetradecenoyl-CoA + 0.0001 (9Z,12Z,15Z,18Z)-tetracosatetraenoyl-CoA + 0.0001 (9Z,12Z,15Z,18Z,21Z)-tetracosapentaenoyl-CoA + 0.0001 10,13,16,19-docosatetraenoyl-CoA + 0.0001 10,13,16-docosatrienoyl-CoA + 0.0001 12,15,18,21-tetracosatetraenoyl-CoA + 0.0001 13,16,19-docosatrienoyl-CoA + 0.0001 5-tetradecenoyl-CoA + 0.0288 7-hexadecenoyl-CoA + 0.0001 9-eicosenoyl-CoA + 0.0001 9-heptadecenoyl-CoA + 0.0544 arachidonyl-CoA + 0.0241 cis-vaccenoyl-CoA + 0.0091 dihomo-gamma-linolenoyl-CoA + 0.0001 docosanoyl-CoA + 0.0001 eicosanoyl-CoA + 0.0048 gamma-linolenoyl-CoA + 0.0001 heneicosanoyl-CoA + 0.0001 heptadecanoyl-CoA + 0.0001 hexacosanoyl-CoA + 0.0001 hexacosenoyl-CoA + 0.0001 lauroyl-CoA + 0.0031 linolenoyl-CoA + 0.16 linoleoyl-CoA + 0.0174 myristoyl-CoA + 0.0001 nonadecanoyl-CoA + 0.2632 oleoyl-CoA + 0.0001 palmitoleoyl-CoA + 0.27 palmitoyl-CoA + 0.0001 pentadecanoyl-CoA + 0.118 stearoyl-CoA + 0.0001 tetracosanoyl-CoA + 0.0001 tricosanoyl-CoA + 0.0001 tridecanoyl-CoA => acyl-CoA-CL pool  (cytosol)
   Evidence: PMID 1550861

7. HMR_0546
   0.0001 (10Z)-heptadecenoyl-CoA + 0.0001 (11Z)-docosenoyl-CoA + 0.0001 (11Z)-eicosenoyl-CoA + 0.0001 (11Z,14Z)-eicosadienoyl-CoA + 0.0001 (11Z,14Z,17Z)-eicosatrienoyl-CoA + 0.0001 (13Z)-docosenoyl-CoA + 0.0001 (13Z)-eicosenoyl-CoA + 0.0001 (13Z)-octadecenoyl-CoA + 0.0001 (13Z,16Z)-docosadienoyl-CoA + 0.0001 (15Z)-tetracosenoyl-CoA + 0.0016 (4Z,7Z,10Z,13Z,16Z)-docosapentaenoyl-CoA + 0.0081 (4Z,7Z,10Z,13Z,16Z,19Z)-docosahexaenoyl-CoA + 0.0001 (5Z,8Z,11Z)-eicosatrienoyl-CoA + 0.0003 (5Z,8Z,11Z,14Z,17Z)-eicosapentaenoyl-CoA + 0.0001 (6Z,9Z)-octadecadienoyl-CoA + 0.0025 (6Z,9Z,12Z,15Z)-octadecatetraenoyl-CoA + 0.0001 (6Z,9Z,12Z,15Z,18Z)-tetracosapentaenoyl-CoA + 0.0001 (6Z,9Z,12Z,15Z,18Z,21Z)-tetracosahexaenoyl-CoA + 0.0001 (7Z)-octadecenoyl-CoA + 0.0001 (7Z)-tetradecenoyl-CoA + 0.0032 (7Z,10Z,13Z,16Z)-docosatetraenoyl-CoA + 0.0018 (7Z,10Z,13Z,16Z,19Z)-docosapentaenoyl-CoA + 0.0001 (8Z,11Z)-eicosadienoyl-CoA + 0.0001 (8Z,11Z,14Z,17Z)-eicosatetraenoyl-CoA + 0.0001 (9E)-octadecenoyl-CoA + 0.0001 (9E)-tetradecenoyl-CoA + 0.0001 (9Z,12Z,15Z,18Z)-tetracosatetraenoyl-CoA + 0.0001 (9Z,12Z,15Z,18Z,21Z)-tetracosapentaenoyl-CoA + 0.0001 10,13,16,19-docosatetraenoyl-CoA + 0.0001 10,13,16-docosatrienoyl-CoA + 0.0001 12,15,18,21-tetracosatetraenoyl-CoA + 0.0001 13,16,19-docosatrienoyl-CoA + 0.0001 5-tetradecenoyl-CoA + 0.0229 7-hexadecenoyl-CoA + 0.0001 9-eicosenoyl-CoA + 0.0001 9-heptadecenoyl-CoA + 0.0521 arachidonyl-CoA + 0.0217 cis-vaccenoyl-CoA + 0.0023 dihomo-gamma-linolenoyl-CoA + 0.0001 docosanoyl-CoA + 0.0001 eicosanoyl-CoA + 0.003 gamma-linolenoyl-CoA + 0.0001 heneicosanoyl-CoA + 0.0001 heptadecanoyl-CoA + 0.0001 hexacosanoyl-CoA + 0.0001 hexacosenoyl-CoA + 0.0001 lauroyl-CoA + 0.0119 linolenoyl-CoA + 0.281 linoleoyl-CoA + 0.0024 myristoyl-CoA + 0.0001 nonadecanoyl-CoA + 0.4226 oleoyl-CoA + 0.0001 palmitoleoyl-CoA + 0.12 palmitoyl-CoA + 0.0001 pentadecanoyl-CoA + 0.0384 stearoyl-CoA + 0.0001 tetracosanoyl-CoA + 0.0001 tricosanoyl-CoA + 0.0001 tridecanoyl-CoA => acyl-CoA-LD-TG2 pool  (cytosol)
   Evidence: PMID 16137923

8. HMR_0547
   0.0001 (10Z)-heptadecenoyl-CoA + 0.0001 (11Z)-docosenoyl-CoA + 0.0001 (11Z)-eicosenoyl-CoA + 0.0001 (11Z,14Z)-eicosadienoyl-CoA + 0.0001 (11Z,14Z,17Z)-eicosatrienoyl-CoA + 0.0001 (13Z)-docosenoyl-CoA + 0.0001 (13Z)-eicosenoyl-CoA + 0.0001 (13Z)-octadecenoyl-CoA + 0.0001 (13Z,16Z)-docosadienoyl-CoA + 0.0001 (15Z)-tetracosenoyl-CoA + 0.0011 (4Z,7Z,10Z,13Z,16Z)-docosapentaenoyl-CoA + 0.0221 (4Z,7Z,10Z,13Z,16Z,19Z)-docosahexaenoyl-CoA + 0.0001 (5Z,8Z,11Z)-eicosatrienoyl-CoA + 0.0035 (5Z,8Z,11Z,14Z,17Z)-eicosapentaenoyl-CoA + 0.0001 (6Z,9Z)-octadecadienoyl-CoA + 0.0026 (6Z,9Z,12Z,15Z)-octadecatetraenoyl-CoA + 0.0001 (6Z,9Z,12Z,15Z,18Z)-tetracosapentaenoyl-CoA + 0.0001 (6Z,9Z,12Z,15Z,18Z,21Z)-tetracosahexaenoyl-CoA + 0.0001 (7Z)-octadecenoyl-CoA + 0.0001 (7Z)-tetradecenoyl-CoA + 0.0022 (7Z,10Z,13Z,16Z)-docosatetraenoyl-CoA + 0.0038 (7Z,10Z,13Z,16Z,19Z)-docosapentaenoyl-CoA + 0.0001 (8Z,11Z)-eicosadienoyl-CoA + 0.0001 (8Z,11Z,14Z,17Z)-eicosatetraenoyl-CoA + 0.0001 (9E)-octadecenoyl-CoA + 0.0001 (9E)-tetradecenoyl-CoA + 0.0001 (9Z,12Z,15Z,18Z)-tetracosatetraenoyl-CoA + 0.0001 (9Z,12Z,15Z,18Z,21Z)-tetracosapentaenoyl-CoA + 0.0001 10,13,16,19-docosatetraenoyl-CoA + 0.0001 10,13,16-docosatrienoyl-CoA + 0.0001 12,15,18,21-tetracosatetraenoyl-CoA + 0.0001 13,16,19-docosatrienoyl-CoA + 0.0001 5-tetradecenoyl-CoA + 0.014 7-hexadecenoyl-CoA + 0.0001 9-eicosenoyl-CoA + 0.0001 9-heptadecenoyl-CoA + 0.0264 arachidonyl-CoA + 0.0194 cis-vaccenoyl-CoA + 0.0141 dihomo-gamma-linolenoyl-CoA + 0.0001 docosanoyl-CoA + 0.0001 eicosanoyl-CoA + 0.0081 gamma-linolenoyl-CoA + 0.0001 heneicosanoyl-CoA + 0.0001 heptadecanoyl-CoA + 0.0001 hexacosanoyl-CoA + 0.0001 hexacosenoyl-CoA + 0.0001 lauroyl-CoA + 0.0023 linolenoyl-CoA + 0.278 linoleoyl-CoA + 0.003 myristoyl-CoA + 0.0001 nonadecanoyl-CoA + 0.4519 oleoyl-CoA + 0.0001 palmitoleoyl-CoA + 0.0849 palmitoyl-CoA + 0.0001 pentadecanoyl-CoA + 0.0584 stearoyl-CoA + 0.0001 tetracosanoyl-CoA + 0.0001 tricosanoyl-CoA + 0.0001 tridecanoyl-CoA => acyl-CoA-LD-TG3 pool  (cytosol)
   Evidence: PMID 16137924

9. HMR_0548
   0.0005 (10Z)-heptadecenoyl-CoA + 0.0005 (11Z)-docosenoyl-CoA + 0.0005 (11Z)-eicosenoyl-CoA + 0.0005 (11Z,14Z)-eicosadienoyl-CoA + 0.0005 (11Z,14Z,17Z)-eicosatrienoyl-CoA + 0.0005 (13Z)-docosenoyl-CoA + 0.0005 (13Z)-eicosenoyl-CoA + 0.0005 (13Z)-octadecenoyl-CoA + 0.0005 (13Z,16Z)-docosadienoyl-CoA + 0.0005 (15Z)-tetracosenoyl-CoA + 0.0039 (4Z,7Z,10Z,13Z,16Z)-docosapentaenoyl-CoA + 0.0252 (4Z,7Z,10Z,13Z,16Z,19Z)-docosahexaenoyl-CoA + 0.0005 (5Z,8Z,11Z)-eicosatrienoyl-CoA + 0.0109 (5Z,8Z,11Z,14Z,17Z)-eicosapentaenoyl-CoA + 0.0005 (6Z,9Z)-octadecadienoyl-CoA + 0.0026 (6Z,9Z,12Z,15Z)-octadecatetraenoyl-CoA + 0.0005 (6Z,9Z,12Z,15Z,18Z)-tetracosapentaenoyl-CoA + 0.0005 (6Z,9Z,12Z,15Z,18Z,21Z)-tetracosahexaenoyl-CoA + 0.0005 (7Z)-octadecenoyl-CoA + 0.0005 (7Z)-tetradecenoyl-CoA + 0.0011 (7Z,10Z,13Z,16Z)-docosatetraenoyl-CoA + 0.0056 (7Z,10Z,13Z,16Z,19Z)-docosapentaenoyl-CoA + 0.0005 (8Z,11Z)-eicosadienoyl-CoA + 0.0178 (8Z,11Z,14Z,17Z)-eicosatetraenoyl-CoA + 0.0005 (9E)-octadecenoyl-CoA + 0.0005 (9E)-tetradecenoyl-CoA + 0.0005 (9Z,12Z,15Z,18Z)-tetracosatetraenoyl-CoA + 0.0005 (9Z,12Z,15Z,18Z,21Z)-tetracosapentaenoyl-CoA + 0.0005 10,13,16,19-docosatetraenoyl-CoA + 0.0005 10,13,16-docosatrienoyl-CoA + 0.0005 12,15,18,21-tetracosatetraenoyl-CoA + 0.0005 13,16,19-docosatrienoyl-CoA + 0.0005 5-tetradecenoyl-CoA + 0.0105 7-hexadecenoyl-CoA + 0.0005 9-eicosenoyl-CoA + 0.0005 9-heptadecenoyl-CoA + 0.0709 arachidonyl-CoA + 0.0271 cis-vaccenoyl-CoA + 0.0228 dihomo-gamma-linolenoyl-CoA + 0.0005 docosanoyl-CoA + 0.0005 eicosanoyl-CoA + 0.0036 gamma-linolenoyl-CoA + 0.0005 heneicosanoyl-CoA + 0.0005 heptadecanoyl-CoA + 0.0005 hexacosanoyl-CoA + 0.0005 hexacosenoyl-CoA + 0.0005 lauroyl-CoA + 0.0047 linolenoyl-CoA + 0.2479 linoleoyl-CoA + 0.0054 myristoyl-CoA + 0.0005 nonadecanoyl-CoA + 0.1143 oleoyl-CoA + 0.0005 palmitoleoyl-CoA + 0.2781 palmitoyl-CoA + 0.0005 pentadecanoyl-CoA + 0.1271 stearoyl-CoA + 0.0005 tetracosanoyl-CoA + 0.0005 tricosanoyl-CoA + 0.0005 tridecanoyl-CoA => acyl-CoA-LD-PC pool  (cytosol)
   Evidence: PMID 16137925

10. HMR_0549
   0.0005 (10Z)-heptadecenoyl-CoA + 0.0005 (11Z)-docosenoyl-CoA + 0.0005 (11Z)-eicosenoyl-CoA + 0.0005 (11Z,14Z)-eicosadienoyl-CoA + 0.0005 (11Z,14Z,17Z)-eicosatrienoyl-CoA + 0.0005 (13Z)-docosenoyl-CoA + 0.0005 (13Z)-eicosenoyl-CoA + 0.0005 (13Z)-octadecenoyl-CoA + 0.0005 (13Z,16Z)-docosadienoyl-CoA + 0.0005 (15Z)-tetracosenoyl-CoA + 0.0052 (4Z,7Z,10Z,13Z,16Z)-docosapentaenoyl-CoA + 0.0459 (4Z,7Z,10Z,13Z,16Z,19Z)-docosahexaenoyl-CoA + 0.0005 (5Z,8Z,11Z)-eicosatrienoyl-CoA + 0.0221 (5Z,8Z,11Z,14Z,17Z)-eicosapentaenoyl-CoA + 0.0005 (6Z,9Z)-octadecadienoyl-CoA + 0.0025 (6Z,9Z,12Z,15Z)-octadecatetraenoyl-CoA + 0.0005 (6Z,9Z,12Z,15Z,18Z)-tetracosapentaenoyl-CoA + 0.0005 (6Z,9Z,12Z,15Z,18Z,21Z)-tetracosahexaenoyl-CoA + 0.0005 (7Z)-octadecenoyl-CoA + 0.0005 (7Z)-tetradecenoyl-CoA + 0.0007 (7Z,10Z,13Z,16Z)-docosatetraenoyl-CoA + 0.0067 (7Z,10Z,13Z,16Z,19Z)-docosapentaenoyl-CoA + 0.0005 (8Z,11Z)-eicosadienoyl-CoA + 0.0163 (8Z,11Z,14Z,17Z)-eicosatetraenoyl-CoA + 0.0005 (9E)-octadecenoyl-CoA + 0.0005 (9E)-tetradecenoyl-CoA + 0.0005 (9Z,12Z,15Z,18Z)-tetracosatetraenoyl-CoA + 0.0005 (9Z,12Z,15Z,18Z,21Z)-tetracosapentaenoyl-CoA + 0.0005 10,13,16,19-docosatetraenoyl-CoA + 0.0005 10,13,16-docosatrienoyl-CoA + 0.0005 12,15,18,21-tetracosatetraenoyl-CoA + 0.0005 13,16,19-docosatrienoyl-CoA + 0.0005 5-tetradecenoyl-CoA + 0.0327 7-hexadecenoyl-CoA + 0.0005 9-eicosenoyl-CoA + 0.0005 9-heptadecenoyl-CoA + 0.2125 arachidonyl-CoA + 0.0285 cis-vaccenoyl-CoA + 0.0411 dihomo-gamma-linolenoyl-CoA + 0.0005 docosanoyl-CoA + 0.0005 eicosanoyl-CoA + 0.0011 gamma-linolenoyl-CoA + 0.0005 heneicosanoyl-CoA + 0.0005 heptadecanoyl-CoA + 0.0005 hexacosanoyl-CoA + 0.0005 hexacosenoyl-CoA + 0.0005 lauroyl-CoA + 0.0166 linolenoyl-CoA + 0.1312 linoleoyl-CoA + 0.0319 myristoyl-CoA + 0.0005 nonadecanoyl-CoA + 0.0619 oleoyl-CoA + 0.0005 palmitoleoyl-CoA + 0.1243 palmitoyl-CoA + 0.0005 pentadecanoyl-CoA + 0.1983 stearoyl-CoA + 0.0005 tetracosanoyl-CoA + 0.0005 tricosanoyl-CoA + 0.0005 tridecanoyl-CoA => acyl-CoA-LD-PE pool  (cytosol)
   Evidence: PMID 16137926

11. HMR_0550
   0.0005 (10Z)-heptadecenoyl-CoA + 0.0005 (11Z)-docosenoyl-CoA + 0.0005 (11Z)-eicosenoyl-CoA + 0.0005 (11Z,14Z)-eicosadienoyl-CoA + 0.0005 (11Z,14Z,17Z)-eicosatrienoyl-CoA + 0.0005 (13Z)-docosenoyl-CoA + 0.0005 (13Z)-eicosenoyl-CoA + 0.0005 (13Z)-octadecenoyl-CoA + 0.0005 (13Z,16Z)-docosadienoyl-CoA + 0.0005 (15Z)-tetracosenoyl-CoA + 0.0055 (4Z,7Z,10Z,13Z,16Z)-docosapentaenoyl-CoA + 0.0931 (4Z,7Z,10Z,13Z,16Z,19Z)-docosahexaenoyl-CoA + 0.0005 (5Z,8Z,11Z)-eicosatrienoyl-CoA + 0.0286 (5Z,8Z,11Z,14Z,17Z)-eicosapentaenoyl-CoA + 0.0005 (6Z,9Z)-octadecadienoyl-CoA + 0.0025 (6Z,9Z,12Z,15Z)-octadecatetraenoyl-CoA + 0.0005 (6Z,9Z,12Z,15Z,18Z)-tetracosapentaenoyl-CoA + 0.0005 (6Z,9Z,12Z,15Z,18Z,21Z)-tetracosahexaenoyl-CoA + 0.0005 (7Z)-octadecenoyl-CoA + 0.0005 (7Z)-tetradecenoyl-CoA + 0.0043 (7Z,10Z,13Z,16Z)-docosatetraenoyl-CoA + 0.0329 (7Z,10Z,13Z,16Z,19Z)-docosapentaenoyl-CoA + 0.0005 (8Z,11Z)-eicosadienoyl-CoA + 0.0174 (8Z,11Z,14Z,17Z)-eicosatetraenoyl-CoA + 0.0005 (9E)-octadecenoyl-CoA + 0.0005 (9E)-tetradecenoyl-CoA + 0.0005 (9Z,12Z,15Z,18Z)-tetracosatetraenoyl-CoA + 0.0005 (9Z,12Z,15Z,18Z,21Z)-tetracosapentaenoyl-CoA + 0.0005 10,13,16,19-docosatetraenoyl-CoA + 0.0005 10,13,16-docosatrienoyl-CoA + 0.0005 12,15,18,21-tetracosatetraenoyl-CoA + 0.0005 13,16,19-docosatrienoyl-CoA + 0.0005 5-tetradecenoyl-CoA + 0.0058 7-hexadecenoyl-CoA + 0.0005 9-eicosenoyl-CoA + 0.0005 9-heptadecenoyl-CoA + 0.2005 arachidonyl-CoA + 0.0131 cis-vaccenoyl-CoA + 0.0089 dihomo-gamma-linolenoyl-CoA + 0.0005 docosanoyl-CoA + 0.0005 eicosanoyl-CoA + 0.0011 gamma-linolenoyl-CoA + 0.0005 heneicosanoyl-CoA + 0.0005 heptadecanoyl-CoA + 0.0005 hexacosanoyl-CoA + 0.0005 hexacosenoyl-CoA + 0.0005 lauroyl-CoA + 0.0035 linolenoyl-CoA + 0.0177 linoleoyl-CoA + 0.0055 myristoyl-CoA + 0.0005 nonadecanoyl-CoA + 0.0323 oleoyl-CoA + 0.0005 palmitoleoyl-CoA + 0.0337 palmitoyl-CoA + 0.0005 pentadecanoyl-CoA + 0.4731 stearoyl-CoA + 0.0005 tetracosanoyl-CoA + 0.0005 tricosanoyl-CoA + 0.0005 tridecanoyl-CoA => acyl-CoA-LD-PS pool  (cytosol)
   Evidence: PMID 16137927

12. HMR_0551
   0.0005 (10Z)-heptadecenoyl-CoA + 0.0005 (11Z)-docosenoyl-CoA + 0.0005 (11Z)-eicosenoyl-CoA + 0.0005 (11Z,14Z)-eicosadienoyl-CoA + 0.0005 (11Z,14Z,17Z)-eicosatrienoyl-CoA + 0.0005 (13Z)-docosenoyl-CoA + 0.0005 (13Z)-eicosenoyl-CoA + 0.0005 (13Z)-octadecenoyl-CoA + 0.0005 (13Z,16Z)-docosadienoyl-CoA + 0.0005 (15Z)-tetracosenoyl-CoA + 0.0124 (4Z,7Z,10Z,13Z,16Z)-docosapentaenoyl-CoA + 0.0269 (4Z,7Z,10Z,13Z,16Z,19Z)-docosahexaenoyl-CoA + 0.0005 (5Z,8Z,11Z)-eicosatrienoyl-CoA + 0.0043 (5Z,8Z,11Z,14Z,17Z)-eicosapentaenoyl-CoA + 0.0005 (6Z,9Z)-octadecadienoyl-CoA + 0.0027 (6Z,9Z,12Z,15Z)-octadecatetraenoyl-CoA + 0.0005 (6Z,9Z,12Z,15Z,18Z)-tetracosapentaenoyl-CoA + 0.0005 (6Z,9Z,12Z,15Z,18Z,21Z)-tetracosahexaenoyl-CoA + 0.0005 (7Z)-octadecenoyl-CoA + 0.0005 (7Z)-tetradecenoyl-CoA + 0.0031 (7Z,10Z,13Z,16Z)-docosatetraenoyl-CoA + 0.0101 (7Z,10Z,13Z,16Z,19Z)-docosapentaenoyl-CoA + 0.0005 (8Z,11Z)-eicosadienoyl-CoA + 0.0179 (8Z,11Z,14Z,17Z)-eicosatetraenoyl-CoA + 0.0005 (9E)-octadecenoyl-CoA + 0.0005 (9E)-tetradecenoyl-CoA + 0.0005 (9Z,12Z,15Z,18Z)-tetracosatetraenoyl-CoA + 0.0005 (9Z,12Z,15Z,18Z,21Z)-tetracosapentaenoyl-CoA + 0.0005 10,13,16,19-docosatetraenoyl-CoA + 0.0005 10,13,16-docosatrienoyl-CoA + 0.0005 12,15,18,21-tetracosatetraenoyl-CoA + 0.0005 13,16,19-docosatrienoyl-CoA + 0.0005 5-tetradecenoyl-CoA + 0.0053 7-hexadecenoyl-CoA + 0.0005 9-eicosenoyl-CoA + 0.0005 9-heptadecenoyl-CoA + 0.2118 arachidonyl-CoA + 0.0266 cis-vaccenoyl-CoA + 0.0228 dihomo-gamma-linolenoyl-CoA + 0.0005 docosanoyl-CoA + 0.0005 eicosanoyl-CoA + 0.0012 gamma-linolenoyl-CoA + 0.0005 heneicosanoyl-CoA + 0.0005 heptadecanoyl-CoA + 0.0005 hexacosanoyl-CoA + 0.0005 hexacosenoyl-CoA + 0.0005 lauroyl-CoA + 0.0019 linolenoyl-CoA + 0.0678 linoleoyl-CoA + 0.0056 myristoyl-CoA + 0.0005 nonadecanoyl-CoA + 0.136 oleoyl-CoA + 0.0005 palmitoleoyl-CoA + 0.0678 palmitoyl-CoA + 0.0005 pentadecanoyl-CoA + 0.3553 stearoyl-CoA + 0.0005 tetracosanoyl-CoA + 0.0005 tricosanoyl-CoA + 0.0005 tridecanoyl-CoA => acyl-CoA-LD-PI pool  (cytosol)
   Evidence: PMID 16137928

13. HMR_0553
   0.0001 (10Z)-heptadecenoyl-CoA + 0.0001 (11Z)-docosenoyl-CoA + 0.0001 (11Z)-eicosenoyl-CoA + 0.0001 (11Z,14Z)-eicosadienoyl-CoA + 0.0001 (11Z,14Z,17Z)-eicosatrienoyl-CoA + 0.0001 (13Z)-docosenoyl-CoA + 0.0001 (13Z)-eicosenoyl-CoA + 0.0001 (13Z)-octadecenoyl-CoA + 0.0001 (13Z,16Z)-docosadienoyl-CoA + 0.0001 (15Z)-tetracosenoyl-CoA + 0.0016 (4Z,7Z,10Z,13Z,16Z)-docosapentaenoyl-CoA + 0.0081 (4Z,7Z,10Z,13Z,16Z,19Z)-docosahexaenoyl-CoA + 0.0001 (5Z,8Z,11Z)-eicosatrienoyl-CoA + 0.0003 (5Z,8Z,11Z,14Z,17Z)-eicosapentaenoyl-CoA + 0.0001 (6Z,9Z)-octadecadienoyl-CoA + 0.0025 (6Z,9Z,12Z,15Z)-octadecatetraenoyl-CoA + 0.0001 (6Z,9Z,12Z,15Z,18Z)-tetracosapentaenoyl-CoA + 0.0001 (6Z,9Z,12Z,15Z,18Z,21Z)-tetracosahexaenoyl-CoA + 0.0001 (7Z)-octadecenoyl-CoA + 0.0001 (7Z)-tetradecenoyl-CoA + 0.0032 (7Z,10Z,13Z,16Z)-docosatetraenoyl-CoA + 0.0018 (7Z,10Z,13Z,16Z,19Z)-docosapentaenoyl-CoA + 0.0001 (8Z,11Z)-eicosadienoyl-CoA + 0.0001 (8Z,11Z,14Z,17Z)-eicosatetraenoyl-CoA + 0.0001 (9E)-octadecenoyl-CoA + 0.0001 (9E)-tetradecenoyl-CoA + 0.0001 (9Z,12Z,15Z,18Z)-tetracosatetraenoyl-CoA + 0.0001 (9Z,12Z,15Z,18Z,21Z)-tetracosapentaenoyl-CoA + 0.0001 10,13,16,19-docosatetraenoyl-CoA + 0.0001 10,13,16-docosatrienoyl-CoA + 0.0001 12,15,18,21-tetracosatetraenoyl-CoA + 0.0001 13,16,19-docosatrienoyl-CoA + 0.0001 5-tetradecenoyl-CoA + 0.0229 7-hexadecenoyl-CoA + 0.0001 9-eicosenoyl-CoA + 0.0001 9-heptadecenoyl-CoA + 0.0521 arachidonyl-CoA + 0.0217 cis-vaccenoyl-CoA + 0.0023 dihomo-gamma-linolenoyl-CoA + 0.0001 docosanoyl-CoA + 0.0001 eicosanoyl-CoA + 0.003 gamma-linolenoyl-CoA + 0.0001 heneicosanoyl-CoA + 0.0001 heptadecanoyl-CoA + 0.0001 hexacosanoyl-CoA + 0.0001 hexacosenoyl-CoA + 0.0001 lauroyl-CoA + 0.0119 linolenoyl-CoA + 0.281 linoleoyl-CoA + 0.0024 myristoyl-CoA + 0.0001 nonadecanoyl-CoA + 0.4226 oleoyl-CoA + 0.0001 palmitoleoyl-CoA + 0.12 palmitoyl-CoA + 0.0001 pentadecanoyl-CoA + 0.0384 stearoyl-CoA + 0.0001 tetracosanoyl-CoA + 0.0001 tricosanoyl-CoA + 0.0001 tridecanoyl-CoA => acyl-CoA-bile-PC pool  (cytosol)
   Evidence: PMID 3111757

14. HMR_0559
   0.0005 1-acylglycerol-3P-10,13,16,19-doco + 0.0005 1-acylglycerol-3P-10,13,16-docosa + 0.0005 1-acylglycerol-3P-10-heptade + 0.0005 1-acylglycerol-3P-11,14,17-eico + 0.0005 1-acylglycerol-3P-11,14-eicosa + 0.0005 1-acylglycerol-3P-11-docose + 0.0005 1-acylglycerol-3P-11-eico + 0.0005 1-acylglycerol-3P-12,15,18,21-tetra + 0.0005 1-acylglycerol-3P-13,16,19-doco + 0.0005 1-acylglycerol-3P-13,16-docosa + 0.0005 1-acylglycerol-3P-13-docose + 0.0005 1-acylglycerol-3P-13-eicose + 0.0005 1-acylglycerol-3P-13-octade + 0.0005 1-acylglycerol-3P-15-tetra + 0.0269 1-acylglycerol-3P-4,7,10,13,16,19-doco + 0.0124 1-acylglycerol-3P-4,7,10,13,16-docosa + 0.0043 1-acylglycerol-3P-5,8,11,14,17-eico + 0.0005 1-acylglycerol-3P-5,8,11-eico + 0.0005 1-acylglycerol-3P-5-tetrade + 0.0005 1-acylglycerol-3P-6,9,12,15,18,21-tetra + 0.0005 1-acylglycerol-3P-6,9,12,15,18-tetraco + 0.0027 1-acylglycerol-3P-6,9,12,15-octa + 0.0005 1-acylglycerol-3P-6,9-octa + 0.0101 1-acylglycerol-3P-7,10,13,16,19-docosa + 0.0031 1-acylglycerol-3P-7,10,13,16-docosa + 0.0053 1-acylglycerol-3P-7-hexade + 0.0005 1-acylglycerol-3P-7-octade + 0.0005 1-acylglycerol-3P-7-tetrade + 0.0179 1-acylglycerol-3P-8,11,14,17-eico + 0.0005 1-acylglycerol-3P-8,11-eico + 0.0005 1-acylglycerol-3P-9,12,15,18,21-tetra + 0.0005 1-acylglycerol-3P-9,12,15,18-tetraco + 0.0005 1-acylglycerol-3P-9-eicose + 0.0005 1-acylglycerol-3P-9-heptade + 0.0005 1-acylglycerol-3P-9-octade + 0.0005 1-acylglycerol-3P-9-tetrade + 0.2118 1-acylglycerol-3P-arach + 0.0266 1-acylglycerol-3P-cis-vac + 0.0228 1-acylglycerol-3P-dihomo-gamma + 0.0005 1-acylglycerol-3P-docosa + 0.0005 1-acylglycerol-3P-eico + 0.0012 1-acylglycerol-3P-gamma-lin + 0.0005 1-acylglycerol-3P-heneico + 0.0005 1-acylglycerol-3P-heptade + 0.0005 1-acylglycerol-3P-hexacosa + 0.0005 1-acylglycerol-3P-hexecose + 0.0005 1-acylglycerol-3P-laur + 0.0678 1-acylglycerol-3P-lin + 0.0019 1-acylglycerol-3P-linolen + 0.0056 1-acylglycerol-3P-myrist + 0.0005 1-acylglycerol-3P-nanode + 0.136 1-acylglycerol-3P-ol + 0.0678 1-acylglycerol-3P-palm + 0.0005 1-acylglycerol-3P-palmn + 0.0005 1-acylglycerol-3P-pentade + 0.3553 1-acylglycerol-3P-stea + 0.0005 1-acylglycerol-3P-tetraco + 0.0005 1-acylglycerol-3P-trico + 0.0005 1-acylglycerol-3P-tridec => 1-acylglycerol-3P-LD-PI pool  (cytosol)
   Evidence: PMID 16137927

15. HMR_0560
   0.002 1-acylglycerol-3P-10,13,16,19-doco + 0.002 1-acylglycerol-3P-10,13,16-docosa + 0.002 1-acylglycerol-3P-10-heptade + 0.002 1-acylglycerol-3P-11,14,17-eico + 0.002 1-acylglycerol-3P-11,14-eicosa + 0.002 1-acylglycerol-3P-11-docose + 0.002 1-acylglycerol-3P-11-eico + 0.002 1-acylglycerol-3P-12,15,18,21-tetra + 0.002 1-acylglycerol-3P-13,16,19-doco + 0.002 1-acylglycerol-3P-13,16-docosa + 0.002 1-acylglycerol-3P-13-docose + 0.002 1-acylglycerol-3P-13-eicose + 0.002 1-acylglycerol-3P-13-octade + 0.002 1-acylglycerol-3P-15-tetra + 0.003 1-acylglycerol-3P-4,7,10,13,16,19-doco + 0.002 1-acylglycerol-3P-4,7,10,13,16-docosa + 0.0068 1-acylglycerol-3P-5,8,11,14,17-eico + 0.002 1-acylglycerol-3P-5,8,11-eico + 0.002 1-acylglycerol-3P-5-tetrade + 0.002 1-acylglycerol-3P-6,9,12,15,18,21-tetra + 0.002 1-acylglycerol-3P-6,9,12,15,18-tetraco + 0.002 1-acylglycerol-3P-6,9,12,15-octa + 0.002 1-acylglycerol-3P-6,9-octa + 0.002 1-acylglycerol-3P-7,10,13,16,19-docosa + 0.002 1-acylglycerol-3P-7,10,13,16-docosa + 0.0358 1-acylglycerol-3P-7-hexade + 0.002 1-acylglycerol-3P-7-octade + 0.002 1-acylglycerol-3P-7-tetrade + 0.002 1-acylglycerol-3P-8,11,14,17-eico + 0.002 1-acylglycerol-3P-8,11-eico + 0.002 1-acylglycerol-3P-9,12,15,18,21-tetra + 0.002 1-acylglycerol-3P-9,12,15,18-tetraco + 0.002 1-acylglycerol-3P-9-eicose + 0.002 1-acylglycerol-3P-9-heptade + 0.002 1-acylglycerol-3P-9-octade + 0.002 1-acylglycerol-3P-9-tetrade + 0.0136 1-acylglycerol-3P-arach + 0.0453 1-acylglycerol-3P-cis-vac + 0.002 1-acylglycerol-3P-dihomo-gamma + 0.002 1-acylglycerol-3P-docosa + 0.002 1-acylglycerol-3P-eico + 0.002 1-acylglycerol-3P-gamma-lin + 0.002 1-acylglycerol-3P-heneico + 0.002 1-acylglycerol-3P-heptade + 0.002 1-acylglycerol-3P-hexacosa + 0.002 1-acylglycerol-3P-hexecose + 0.002 1-acylglycerol-3P-laur + 0.025 1-acylglycerol-3P-lin + 0.0075 1-acylglycerol-3P-linolen + 0.011 1-acylglycerol-3P-myrist + 0.002 1-acylglycerol-3P-nanode + 0.061 1-acylglycerol-3P-ol + 0.557 1-acylglycerol-3P-palm + 0.002 1-acylglycerol-3P-palmn + 0.002 1-acylglycerol-3P-pentade + 0.138 1-acylglycerol-3P-stea + 0.002 1-acylglycerol-3P-tetraco + 0.002 1-acylglycerol-3P-trico + 0.002 1-acylglycerol-3P-tridec => 1-acylglycerol-3P-LD-SM pool  (cytosol)
   Evidence: PMID 16137928

16. HMR_0561
   0.0001 1-acylglycerol-3P-10,13,16,19-doco + 0.0001 1-acylglycerol-3P-10,13,16-docosa + 0.0001 1-acylglycerol-3P-10-heptade + 0.0001 1-acylglycerol-3P-11,14,17-eico + 0.0001 1-acylglycerol-3P-11,14-eicosa + 0.0001 1-acylglycerol-3P-11-docose + 0.0001 1-acylglycerol-3P-11-eico + 0.0001 1-acylglycerol-3P-12,15,18,21-tetra + 0.0001 1-acylglycerol-3P-13,16,19-doco + 0.0001 1-acylglycerol-3P-13,16-docosa + 0.0001 1-acylglycerol-3P-13-docose + 0.0001 1-acylglycerol-3P-13-eicose + 0.0001 1-acylglycerol-3P-13-octade + 0.0001 1-acylglycerol-3P-15-tetra + 0.0081 1-acylglycerol-3P-4,7,10,13,16,19-doco + 0.0016 1-acylglycerol-3P-4,7,10,13,16-docosa + 0.0003 1-acylglycerol-3P-5,8,11,14,17-eico + 0.0001 1-acylglycerol-3P-5,8,11-eico + 0.0001 1-acylglycerol-3P-5-tetrade + 0.0001 1-acylglycerol-3P-6,9,12,15,18,21-tetra + 0.0001 1-acylglycerol-3P-6,9,12,15,18-tetraco + 0.0025 1-acylglycerol-3P-6,9,12,15-octa + 0.0001 1-acylglycerol-3P-6,9-octa + 0.0018 1-acylglycerol-3P-7,10,13,16,19-docosa + 0.0032 1-acylglycerol-3P-7,10,13,16-docosa + 0.0229 1-acylglycerol-3P-7-hexade + 0.0001 1-acylglycerol-3P-7-octade + 0.0001 1-acylglycerol-3P-7-tetrade + 0.0001 1-acylglycerol-3P-8,11,14,17-eico + 0.0001 1-acylglycerol-3P-8,11-eico + 0.0001 1-acylglycerol-3P-9,12,15,18,21-tetra + 0.0001 1-acylglycerol-3P-9,12,15,18-tetraco + 0.0001 1-acylglycerol-3P-9-eicose + 0.0001 1-acylglycerol-3P-9-heptade + 0.0001 1-acylglycerol-3P-9-octade + 0.0001 1-acylglycerol-3P-9-tetrade + 0.0521 1-acylglycerol-3P-arach + 0.0217 1-acylglycerol-3P-cis-vac + 0.0023 1-acylglycerol-3P-dihomo-gamma + 0.0001 1-acylglycerol-3P-docosa + 0.0001 1-acylglycerol-3P-eico + 0.003 1-acylglycerol-3P-gamma-lin + 0.0001 1-acylglycerol-3P-heneico + 0.0001 1-acylglycerol-3P-heptade + 0.0001 1-acylglycerol-3P-hexacosa + 0.0001 1-acylglycerol-3P-hexecose + 0.0001 1-acylglycerol-3P-laur + 0.281 1-acylglycerol-3P-lin + 0.0119 1-acylglycerol-3P-linolen + 0.0024 1-acylglycerol-3P-myrist + 0.0001 1-acylglycerol-3P-nanode + 0.4226 1-acylglycerol-3P-ol + 0.12 1-acylglycerol-3P-palm + 0.0001 1-acylglycerol-3P-palmn + 0.0001 1-acylglycerol-3P-pentade + 0.0384 1-acylglycerol-3P-stea + 0.0001 1-acylglycerol-3P-tetraco + 0.0001 1-acylglycerol-3P-trico + 0.0001 1-acylglycerol-3P-tridec => 1-acylglycerol-3P-bile-PC pool  (cytosol)
   Evidence: PMID 3111757

17. HMR_5238
   LDL remnant => 25 2-lysolecithin pool + apoB100 + 110 CDP-diacylglycerol-LD-PI pool + 425 PC-LD pool + 30 PE-LD pool + 160 SM pool  (lysosome)

18. HMR_5247
   chylomicron remnant [lysosome] => 2-lysolecithin pool [lysosome] + apoB48 [lysosome] + apoE [lysosome] + 2 cholesterol [lysosome] + 3 cholesterol-ester pool [lysosome] + PC-LD pool [lysosome] + PE-LD pool [lysosome] + PI pool [lysosome] + PS-LD pool [lysosome] + SM pool [cytosol] + 90 TAG-LD pool [lysosome]

19. HMR_10016
   0.0778 alanine + 0.0531 arginine + 0.0373 asparagine + 0.0547 aspartate + 0.014 cysteine + 0.0778 glutamate + 0.0442 glutamine + 0.0697 glycine + 0.0205 histidine + 0.0502 isoleucine + 0.095 leucine + 0.0716 lysine + 0.023 methionine + 0.0363 phenylalanine + 0.0499 proline + 0.0679 serine + 0.0526 threonine + 0.0096 tryptophan + 0.0274 tyrosine + 0.0674 valine => protein pool  (cytosol)

20. HMR_10018
   0.41 choline + CTP + 0.38 ethanolamine + 0.1 inositol + 0.11 serine + phosphatidate => CMP + PPi + phosphatidyl pool  (cytosol)

21. HMR_10020
   0.004256 (S)-dihydroorotate + 0.001372 2,3-bisphospho-D-glycerate + 0.002171 3-phospho-D-glycerate + 0.002548 3-phosphoserine + 0.000168 acetyl-CoA + 0.003295 ADP + 0.004615 AKG + 0.040409 alanine + 0.000243 AMP + 0.001476 arginine + 0.001245 asparagine + 0.086401 aspartate + 0.027057 ATP + 0.003381 citrate + 0.023369 CoA + 0.005194 CTP + 0.000486 cysteine + 0.000214 dCMP + 0.009415 DHAP + 0.008772 fructose-1,6-bisphosphate + 0.000562 fructose-6-phosphate + 0.002808 fumarate + 0.000816 GAP + 0.000174 GDP + 0.003908 glucose-6-phosphate + 0.36912 glutamate + 0.099753 glutamine + 0.021499 glycine + 0.000104 GMP + 0.017868 GSH + 0.000104 GSSG + 0.00392 GTP + 0.002374 histidine + 0.000185 isocitrate + 0.010185 isoleucine + 0.010185 leucine + 0.00293 lysine + 0.008043 malate + 0.0037 methionine + 0.002907 NAD+ + 0.000434 NADH + 0.000162 NADP+ + 0.000376 NADPH + 0.004864 phenylalanine + 0.010237 phenylpyruvate + 0.007133 proline + 0.034017 pyruvate + 0.000162 ribose-5-phosphate + 0.028134 serine + 0.038748 threonine + 0.001042 tryptophan + 0.005431 tyrosine + 0.00077 UDP + 0.00883 UDP-glucose + 0.000567 UDP-glucuronate + 0.051926 UDP-N-acetylglucosamine + 0.010208 UTP + 0.008761 valine => metabolite pool  (cytosol)

22. HMR_0556
   0.0005 1-acylglycerol-3P-10,13,16,19-doco + 0.0005 1-acylglycerol-3P-10,13,16-docosa + 0.0005 1-acylglycerol-3P-10-heptade + 0.0005 1-acylglycerol-3P-11,14,17-eico + 0.0005 1-acylglycerol-3P-11,14-eicosa + 0.0005 1-acylglycerol-3P-11-docose + 0.0005 1-acylglycerol-3P-11-eico + 0.0005 1-acylglycerol-3P-12,15,18,21-tetra + 0.0005 1-acylglycerol-3P-13,16,19-doco + 0.0005 1-acylglycerol-3P-13,16-docosa + 0.0005 1-acylglycerol-3P-13-docose + 0.0005 1-acylglycerol-3P-13-eicose + 0.0005 1-acylglycerol-3P-13-octade + 0.0005 1-acylglycerol-3P-15-tetra + 0.0252 1-acylglycerol-3P-4,7,10,13,16,19-doco + 0.0039 1-acylglycerol-3P-4,7,10,13,16-docosa + 0.0109 1-acylglycerol-3P-5,8,11,14,17-eico + 0.0005 1-acylglycerol-3P-5,8,11-eico + 0.0005 1-acylglycerol-3P-5-tetrade + 0.0005 1-acylglycerol-3P-6,9,12,15,18,21-tetra + 0.0005 1-acylglycerol-3P-6,9,12,15,18-tetraco + 0.0026 1-acylglycerol-3P-6,9,12,15-octa + 0.0005 1-acylglycerol-3P-6,9-octa + 0.0056 1-acylglycerol-3P-7,10,13,16,19-docosa + 0.0011 1-acylglycerol-3P-7,10,13,16-docosa + 0.0105 1-acylglycerol-3P-7-hexade + 0.0005 1-acylglycerol-3P-7-octade + 0.0005 1-acylglycerol-3P-7-tetrade + 0.0178 1-acylglycerol-3P-8,11,14,17-eico + 0.0005 1-acylglycerol-3P-8,11-eico + 0.0005 1-acylglycerol-3P-9,12,15,18,21-tetra + 0.0005 1-acylglycerol-3P-9,12,15,18-tetraco + 0.0005 1-acylglycerol-3P-9-eicose + 0.0005 1-acylglycerol-3P-9-heptade + 0.0005 1-acylglycerol-3P-9-octade + 0.0005 1-acylglycerol-3P-9-tetrade + 0.0709 1-acylglycerol-3P-arach + 0.0271 1-acylglycerol-3P-cis-vac + 0.0228 1-acylglycerol-3P-dihomo-gamma + 0.0005 1-acylglycerol-3P-docosa + 0.0005 1-acylglycerol-3P-eico + 0.0036 1-acylglycerol-3P-gamma-lin + 0.0005 1-acylglycerol-3P-heneico + 0.0005 1-acylglycerol-3P-heptade + 0.0005 1-acylglycerol-3P-hexacosa + 0.0005 1-acylglycerol-3P-hexecose + 0.0005 1-acylglycerol-3P-laur + 0.2479 1-acylglycerol-3P-lin + 0.0047 1-acylglycerol-3P-linolen + 0.0054 1-acylglycerol-3P-myrist + 0.0005 1-acylglycerol-3P-nanode + 0.1143 1-acylglycerol-3P-ol + 0.2781 1-acylglycerol-3P-palm + 0.0005 1-acylglycerol-3P-palmn + 0.0005 1-acylglycerol-3P-pentade + 0.1271 1-acylglycerol-3P-stea + 0.0005 1-acylglycerol-3P-tetraco + 0.0005 1-acylglycerol-3P-trico + 0.0005 1-acylglycerol-3P-tridec => 1-acylglycerol-3P-LD-PC pool  (cytosol)
   Evidence: PMID 16137924

23. HMR_0686
   fatty acid-LD-TG2 pool => 0.0001 (10Z)-heptadecenoic acid + 0.0001 (11Z,14Z)-eicosadienoic acid + 0.0001 (11Z,14Z,17Z)-eicosatrienoic acid + 0.0001 (13Z)-eicosenoic acid + 0.0001 (13Z)-octadecenoic acid + 0.0001 (13Z,16Z)-docosadienoic acid + 0.0016 (4Z,7Z,10Z,13Z,16Z)-DPA + 0.0001 (6Z,9Z)-octadecadienoic acid + 0.0001 (6Z,9Z,12Z,15Z,18Z)-TPA + 0.0001 (6Z,9Z,12Z,15Z,18Z,21Z)-THA + 0.0001 (7Z)-octadecenoic acid + 0.0001 (7Z)-tetradecenoic acid + 0.0001 (9E)-tetradecenoic acid + 0.0001 (9Z,12Z,15Z,18Z)-TTA + 0.0001 (9Z,12Z,15Z,18Z,21Z)-TPA + 0.0001 10,13,16,19-docosatetraenoic acid + 0.0001 10,13,16-docosatriynoic acid + 0.0001 12,15,18,21-tetracosatetraenoic acid + 0.0001 13,16,19-docosatrienoic acid + 0.0001 7-palmitoleic acid + 0.0001 8,11-eicosadienoic acid + 0.0001 9-eicosenoic acid + 0.0001 9-heptadecylenic acid + 0.0032 adrenic acid + 0.0521 arachidonate + 0.0001 behenic acid + 0.0001 cerotic acid + 0.0001 cis-cetoleic acid + 0.0001 cis-erucic acid + 0.0001 cis-gondoic acid + 0.0217 cis-vaccenic acid + 0.0081 DHA + 0.0023 dihomo-gamma-linolenate + 0.0018 DPA + 0.0001 eicosanoate + 0.0001 elaidate + 0.0003 EPA + 0.003 gamma-linolenate + 0.0001 henicosanoic acid + 0.0001 lauric acid + 0.0001 lignocerate + 0.281 linoleate + 0.0119 linolenate + 0.0001 margaric acid + 0.0001 mead acid + 0.0024 myristic acid + 0.0001 nervonic acid + 0.0001 nonadecylic acid + 0.4226 oleate + 0.0001 omega-3-arachidonic acid + 0.12 palmitate + 0.0229 palmitolate + 0.0001 pentadecylic acid + 0.0001 physeteric acid + 0.0384 stearate + 0.0025 stearidonic acid + 0.0001 tricosanoic acid + 0.0001 tridecylic acid + 0.0001 ximenic acid  (cytosol)
   Evidence: PMID 16137923

24. HMR_10019
   H2O + 3 palmitate + sn-glycerol-3-phosphate + 0.27 stearate => Pi + fatty acid pool  (cytosol)

Genes: MGLL, ABHD12, ABHD6, LPL, PLIN3, PLIN2, BSCL2, FITM2, PRKACA, PRKACB, PPP1CA, PPP1CC, PPP1CB